Cardiolipin Biosynthesis CL(8:0/i-15:0/16:0/i-20:0) (SMP0393573)

Organism: Homo sapiens
Category: Metabolite Pathway / Metabolic

Reactions among these elements
1. Dihydroxyacetone phosphate + NADH => Glycerol 3-phosphate + NAD; catalyst: Glycerol-3-phosphate dehydrogenase [NAD(+)], cytoplasmic (GPD1)
2. Octanoyl-CoA + Glycerol 3-phosphate => Coenzyme A + LysoPA(8:0/0:0); catalyst: Glycerol-3-phosphate acyltransferase (GPAM)
3. LysoPA(8:0/0:0) + Isopentadecanoyl-CoA => Coenzyme A + PA(8:0/i-15:0); catalyst: 1-Acyl-sn-glycerol-3-phosphate acyltransferase epsilon

Proteins
Glycerol-3-phosphate dehydrogenase [NAD(+)], cytoplasmic (GPD1, P21695); 1-Acyl-sn-glycerol-3-phosphate acyltransferase epsilon (AGPAT5, Q9NUQ2); Phosphatidate cytidylyltransferase 2 (CDS2, O95674); CDP-diacylglycerol--glycerol-3-phosphate 3-phosphatidyltransferase, mitochondrial (PGS1, Q32NB8); Phosphatidylglycerophosphatase and protein-tyrosine phosphatase 1 (PTPMT1, Q8WUK0); Cardiolipin synthase (CRLS1, Q9UJA2); Glycerol-3-phosphate acyltransferase

Genes in the diagram
GPAM

Metabolites
Coenzyme A; Cytidine monophosphate; Cytidine triphosphate; Dihydroxyacetone phosphate; Glycerol 3-phosphate; Hydrogen Ion; Isopentadecanoyl-CoA; LysoPA(8:0/0:0); NAD; NADH; Octanoyl-CoA; PA(8:0/i-15:0); PG(16:0/16:0); Phosphate; Pyrophosphate; Water

Description
Cardiolipin (CL) is an important component of the inner mitochondrial membrane where it constitutes about 20% of the total lipid composition. It is essential for the optimal function of numerous enzymes that are involved in mitochondrial energy metabolism (Wikipedia). Cardiolipin biosynthesis occurs mainly in the mitochondria, but there also exists an alternative synthesis route for CDP-diacylglycerol that takes place in the endoplasmic reticulum. This second route may supplement this pathway. All membrane-localized enzymes are coloured dark green in the image. First, dihydroxyacetone phosphate (or glycerone phosphate) from glycolysis is used by the cytosolic enzyme glycerol-3-phosphate dehydrogenase [NAD(+)] to synthesize sn-glycerol 3-phosphate. Second, the mitochondrial outer membrane enzyme glycerol-3-phosphate acyltransferase esterifies an acyl-group to the sn-1 position of sn-glycerol 3-phosphate to form 1-acyl-sn-glycerol 3-phosphate (lysophosphatidic acid or LPA). Third, the enzyme 1-acyl-sn-glycerol-3-phosphate acyltransferase converts LPA into phosphatidic acid (PA or 1,2-diacyl-sn-glycerol 3-phosphate) by esterifying an acyl-group to the sn-2 position of the glycerol backbone. PA is then transferred to the inner mitochondrial membrane to continue cardiolipin synthesis. Fourth, magnesium-dependent phosphatidate cytidylyltransferase catalyzes the conversion of PA into CDP-diacylglycerol. Fifth, CDP-diacylglycerol--glycerol-3-phosphate 3-phosphatidyltransferase synthesizes phosphatidylglycerophosphate (PGP). Sixth, phosphatidylglycerophosphatase and protein-tyrosine phosphatase dephosphorylates PGP to form phosphatidylglycerol (PG). Last, cardiolipin synthase catalyzes the synthesis of cardiolipin by transferring a phosphatidyl group from a second CDP-diacylglycerol to PG. It requires a divalent metal cation cofactor.

References
PMID 16678169, PMID 21173190, PMID 22409430, PMID 18238778, PMID 16460752, PMID 24549054, PMID 7772607, PMID 14702039, PMID 17974005